Dala_core_0626_SEED_model (TANG-Wentao/SRP_MetabolicModel): Pyruvate metabolism
Organism: an organism or community that the file does not name
5 reactions and 4 genes.
The model file names no subsystems; reactions are grouped by the subsystem or pathway that their identifiers have in BiGG, VMH, KEGG or MetaCyc, so a group may be only a fragment of its pathway.

1. ATP:pyruvate,water phosphotransferase, EC 2.7.9.2
   H2O + ATP + Pyruvate => AMP + Phosphate + Phosphoenolpyruvate + 3 H+  (cytosol_0)
   Genes: DDE_RS09570

2. ATP pyruvate phosphate phosphotransferase, EC 2.7.9.1
   AMP + 2 H+ + PPi + Phosphoenolpyruvate => Pyruvate + Phosphate + ATP  (cytosol_0)
   Genes: unknown gene

3. Acetyl-CoA:formate C-acetyltransferase, EC 2.3.1.54
   CoA + Pyruvate => Acetyl-CoA + Formate  (cytosol_0)
   Genes: DDE_RS14040

4. acetyl CoA glyoxylate C acetyltransferase thioester hydrolysing carboxymethyl forming, EC 2.3.3.9, 4.1.3.2
   H2O + Acetyl-CoA + Glyoxalate => CoA + L-Malate + H+  (cytosol_0)
   Genes: DDE_RS05310

5. (S)-Malate:NADP+ oxidoreductase(oxaloacetate-decarboxylating), EC 1.1.1.40
   NADP + L-Malate => NADPH + Pyruvate + CO2  (cytosol_0)
   Genes: DDE_RS05635